A KEGG organism pathway
Organism: Chlamydia trachomatis IU888 (Prokaryotes > Bacteria > Chlamydiota > Chlamydia)
Projected from a reference pathway through KEGG orthologs, so not all of it need apply to this organism.

[Reaction sequence 1]
1) Acetyl-[acyl-carrier protein] + Malonyl-[acyl-carrier protein] => Acetoacetyl-[acp]. Acetyl-[acyl-carrier protein] + Malonyl-[acyl-carrier protein] <=> Acetoacetyl-[acp] + CO2 + Acyl-carrier protein (R04355, EC 2.3.1.179). Catalysed by 3-oxoacyl-[acyl-carrier-protein] synthase II: fabF (BN442_7801).
2) Acetoacetyl-[acp] <=> (3R)-3-Hydroxybutanoyl-[acyl-carrier protein]. (3R)-3-Hydroxybutanoyl-[acyl-carrier protein] + NADP+ <=> Acetoacetyl-[acp] + NADPH + H+ (R04533, EC 1.1.1.100). Catalysed by 3-oxoacyl-[acyl-carrier protein] reductase: fabG (BN442_2371).
3) (3R)-3-Hydroxybutanoyl-[acyl-carrier protein] <=> But-2-enoyl-[acyl-carrier protein]. (3R)-3-Hydroxybutanoyl-[acyl-carrier protein] <=> But-2-enoyl-[acyl-carrier protein] + H2O (R04428, EC 4.2.1.59). Catalysed by 3-hydroxyacyl-[acyl-carrier-protein] dehydratase: fabZ (BN442_5401).
4) But-2-enoyl-[acyl-carrier protein] <=> Butyryl-[acp]. Butyryl-[acp] + NAD+ <=> But-2-enoyl-[acyl-carrier protein] + NADH + H+ (R04429, EC 1.3.1.9). Catalysed by enoyl-[acyl-carrier protein] reductase I: fabI (BN442_1051). Alternatively: Butyryl-[acp] + NADP+ <=> But-2-enoyl-[acyl-carrier protein] + NADPH + H+ (R04430, EC 1.3.1.10). Catalysed by enoyl-[acyl-carrier protein] reductase I: fabI.
5) Butyryl-[acp] + Malonyl-[acyl-carrier protein] => 3-Oxohexanoyl-[acp]. Butyryl-[acp] + Malonyl-[acyl-carrier protein] <=> 3-Oxohexanoyl-[acp] + CO2 + Acyl-carrier protein (R04952, EC 2.3.1.179). Catalysed by 3-oxoacyl-[acyl-carrier-protein] synthase II: fabF.
6) 3-Oxohexanoyl-[acp] <=> (3R)-3-Hydroxyhexanoyl-[acyl-carrier protein]. (3R)-3-Hydroxyhexanoyl-[acyl-carrier protein] + NADP+ <=> 3-Oxohexanoyl-[acp] + NADPH + H+ (R04953, EC 1.1.1.100). Catalysed by 3-oxoacyl-[acyl-carrier protein] reductase: fabG.
7) (3R)-3-Hydroxyhexanoyl-[acyl-carrier protein] <=> trans-Hex-2-enoyl-[acp]. (3R)-3-Hydroxyhexanoyl-[acyl-carrier protein] <=> trans-Hex-2-enoyl-[acp] + H2O (R04954, EC 4.2.1.59). Catalysed by 3-hydroxyacyl-[acyl-carrier-protein] dehydratase: fabZ.
8) trans-Hex-2-enoyl-[acp] <=> Hexanoyl-[acp]. Hexanoyl-[acp] + NAD+ <=> trans-Hex-2-enoyl-[acp] + NADH + H+ (R04955, EC 1.3.1.9). Catalysed by enoyl-[acyl-carrier protein] reductase I: fabI. Alternatively: Hexanoyl-[acp] + NADP+ <=> trans-Hex-2-enoyl-[acp] + NADPH + H+ (R04956, EC 1.3.1.10). Catalysed by enoyl-[acyl-carrier protein] reductase I: fabI.
9) Hexanoyl-[acp] + Malonyl-[acyl-carrier protein] => 3-Oxooctanoyl-[acp]. Hexanoyl-[acp] + Malonyl-[acyl-carrier protein] <=> 3-Oxooctanoyl-[acp] + CO2 + Acyl-carrier protein (R04957, EC 2.3.1.179). Catalysed by 3-oxoacyl-[acyl-carrier-protein] synthase II: fabF.
10) 3-Oxooctanoyl-[acp] <=> (3R)-3-Hydroxyoctanoyl-[acyl-carrier protein]. (3R)-3-Hydroxyoctanoyl-[acyl-carrier protein] + NADP+ <=> 3-Oxooctanoyl-[acp] + NADPH + H+ (R04536, EC 1.1.1.100). Catalysed by 3-oxoacyl-[acyl-carrier protein] reductase: fabG.
11) (3R)-3-Hydroxyoctanoyl-[acyl-carrier protein] <=> trans-Oct-2-enoyl-[acp]. (3R)-3-Hydroxyoctanoyl-[acyl-carrier protein] <=> trans-Oct-2-enoyl-[acp] + H2O (R04537, EC 4.2.1.59). Catalysed by 3-hydroxyacyl-[acyl-carrier-protein] dehydratase: fabZ.
12) trans-Oct-2-enoyl-[acp] <=> Octanoyl-[acp]. Octanoyl-[acp] + NAD+ <=> trans-Oct-2-enoyl-[acp] + NADH + H+ (R04958, EC 1.3.1.9). Catalysed by enoyl-[acyl-carrier protein] reductase I: fabI. Alternatively: Octanoyl-[acp] + NADP+ <=> trans-Oct-2-enoyl-[acp] + NADPH + H+ (R04959, EC 1.3.1.10). Catalysed by enoyl-[acyl-carrier protein] reductase I: fabI.
13) Octanoyl-[acp] + Malonyl-[acyl-carrier protein] => 3-Oxodecanoyl-[acp]. Octanoyl-[acp] + Malonyl-[acyl-carrier protein] <=> 3-Oxodecanoyl-[acp] + CO2 + Acyl-carrier protein (R04960, EC 2.3.1.179). Catalysed by 3-oxoacyl-[acyl-carrier-protein] synthase II: fabF.
14) 3-Oxodecanoyl-[acp] <=> (3R)-3-Hydroxydecanoyl-[acyl-carrier protein]. (3R)-3-Hydroxydecanoyl-[acyl-carrier protein] + NADP+ <=> 3-Oxodecanoyl-[acp] + NADPH (R04534, EC 1.1.1.100). Catalysed by 3-oxoacyl-[acyl-carrier protein] reductase: fabG.
15) (3R)-3-Hydroxydecanoyl-[acyl-carrier protein] <=> trans-Dec-2-enoyl-[acp]. (3R)-3-Hydroxydecanoyl-[acyl-carrier protein] <=> trans-Dec-2-enoyl-[acp] + H2O (R04535, EC 4.2.1.59). Catalysed by 3-hydroxyacyl-[acyl-carrier-protein] dehydratase: fabZ.
16) trans-Dec-2-enoyl-[acp] <=> Decanoyl-[acp]. Decanoyl-[acp] + NAD+ <=> trans-Dec-2-enoyl-[acp] + NADH + H+ (R04961, EC 1.3.1.9). Catalysed by enoyl-[acyl-carrier protein] reductase I: fabI. Alternatively: Decanoyl-[acp] + NADP+ <=> trans-Dec-2-enoyl-[acp] + NADPH + H+ (R04962, EC 1.3.1.10). Catalysed by enoyl-[acyl-carrier protein] reductase I: fabI.
17) Decanoyl-[acp] + Malonyl-[acyl-carrier protein] => 3-Oxododecanoyl-[acp]. Decanoyl-[acp] + Malonyl-[acyl-carrier protein] <=> 3-Oxododecanoyl-[acp] + CO2 + Acyl-carrier protein (R04963, EC 2.3.1.179). Catalysed by 3-oxoacyl-[acyl-carrier-protein] synthase II: fabF.
18) 3-Oxododecanoyl-[acp] <=> (3R)-3-Hydroxydodecanoyl-[acyl-carrier protein]. (3R)-3-Hydroxydodecanoyl-[acyl-carrier protein] + NADP+ <=> 3-Oxododecanoyl-[acp] + NADPH + H+ (R04964, EC 1.1.1.100). Catalysed by 3-oxoacyl-[acyl-carrier protein] reductase: fabG.
19) (3R)-3-Hydroxydodecanoyl-[acyl-carrier protein] <=> trans-Dodec-2-enoyl-[acp]. (3R)-3-Hydroxydodecanoyl-[acyl-carrier protein] <=> trans-Dodec-2-enoyl-[acp] + H2O (R04965, EC 4.2.1.59). Catalysed by 3-hydroxyacyl-[acyl-carrier-protein] dehydratase: fabZ.
20) trans-Dodec-2-enoyl-[acp] <=> Dodecanoyl-[acyl-carrier protein]. Dodecanoyl-[acyl-carrier protein] + NAD+ <=> trans-Dodec-2-enoyl-[acp] + NADH + H+ (R04724, EC 1.3.1.9). Catalysed by enoyl-[acyl-carrier protein] reductase I: fabI. Alternatively: Dodecanoyl-[acyl-carrier protein] + NADP+ <=> trans-Dodec-2-enoyl-[acp] + NADPH + H+ (R04725, EC 1.3.1.10). Catalysed by enoyl-[acyl-carrier protein] reductase I: fabI.
21) Dodecanoyl-[acyl-carrier protein] + Malonyl-[acyl-carrier protein] => 3-Oxotetradecanoyl-[acp]. Dodecanoyl-[acyl-carrier protein] + Malonyl-[acyl-carrier protein] <=> 3-Oxotetradecanoyl-[acp] + CO2 + Acyl-carrier protein (R04726, EC 2.3.1.179). Catalysed by 3-oxoacyl-[acyl-carrier-protein] synthase II: fabF.
22) 3-Oxotetradecanoyl-[acp] <=> (3R)-3-Hydroxytetradecanoyl-[acyl-carrier protein]. (3R)-3-Hydroxytetradecanoyl-[acyl-carrier protein] + NADP+ <=> 3-Oxotetradecanoyl-[acp] + NADPH + H+ (R04566, EC 1.1.1.100). Catalysed by 3-oxoacyl-[acyl-carrier protein] reductase: fabG.
23) (3R)-3-Hydroxytetradecanoyl-[acyl-carrier protein] <=> trans-Tetradec-2-enoyl-[acp]. (3R)-3-Hydroxytetradecanoyl-[acyl-carrier protein] <=> trans-Tetradec-2-enoyl-[acp] + H2O (R04568, EC 4.2.1.59). Catalysed by 3-hydroxyacyl-[acyl-carrier-protein] dehydratase: fabZ.
24) trans-Tetradec-2-enoyl-[acp] <=> Tetradecanoyl-[acp]. Tetradecanoyl-[acp] + NAD+ <=> trans-Tetradec-2-enoyl-[acp] + NADH + H+ (R04966, EC 1.3.1.9). Catalysed by enoyl-[acyl-carrier protein] reductase I: fabI. Alternatively: Tetradecanoyl-[acp] + NADP+ <=> trans-Tetradec-2-enoyl-[acp] + NADPH + H+ (R04967, EC 1.3.1.10). Catalysed by enoyl-[acyl-carrier protein] reductase I: fabI.
25) Tetradecanoyl-[acp] + Malonyl-[acyl-carrier protein] => 3-Oxohexadecanoyl-[acp]. Tetradecanoyl-[acp] + Malonyl-[acyl-carrier protein] <=> 3-Oxohexadecanoyl-[acp] + CO2 + Acyl-carrier protein (R04968, EC 2.3.1.179). Catalysed by 3-oxoacyl-[acyl-carrier-protein] synthase II: fabF.
26) 3-Oxohexadecanoyl-[acp] <=> (3R)-3-Hydroxypalmitoyl-[acyl-carrier protein]. (3R)-3-Hydroxypalmitoyl-[acyl-carrier protein] + NADP+ <=> 3-Oxohexadecanoyl-[acp] + NADPH + H+ (R04543, EC 1.1.1.100). Catalysed by 3-oxoacyl-[acyl-carrier protein] reductase: fabG.
27) (3R)-3-Hydroxypalmitoyl-[acyl-carrier protein] <=> trans-Hexadec-2-enoyl-[acp]. (3R)-3-Hydroxypalmitoyl-[acyl-carrier protein] <=> trans-Hexadec-2-enoyl-[acp] + H2O (R04544, EC 4.2.1.59). Catalysed by 3-hydroxyacyl-[acyl-carrier-protein] dehydratase: fabZ.
28) trans-Hexadec-2-enoyl-[acp] <=> Hexadecanoyl-[acp]. Hexadecanoyl-[acp] + NAD+ <=> trans-Hexadec-2-enoyl-[acp] + NADH + H+ (R04969, EC 1.3.1.9). Catalysed by enoyl-[acyl-carrier protein] reductase I: fabI. Alternatively: Hexadecanoyl-[acp] + NADP+ <=> trans-Hexadec-2-enoyl-[acp] + NADPH + H+ (R04970, EC 1.3.1.10). Catalysed by enoyl-[acyl-carrier protein] reductase I: fabI.

[Reaction sequence 2 (genes listed for only part of it)]
1) Acetyl-CoA <=> Malonyl-CoA. ATP + Acetyl-CoA + HCO3- <=> ADP + Orthophosphate + Malonyl-CoA (R00742, EC 6.4.1.2). Catalysed by acetyl-CoA carboxylase, biotin carboxylase subunit: accC (BN442_1251); acetyl-CoA carboxylase carboxyl transferase subunit alpha: accA (BN442_2651); acetyl-CoA carboxylase carboxyl transferase subunit beta: accD (BN442_2931); acetyl-CoA carboxylase biotin carboxyl carrier protein: accB (BN442_1241).
2) Malonyl-CoA => Malonyl-[acyl-carrier protein]. Malonyl-CoA + Acyl-carrier protein <=> CoA + Malonyl-[acyl-carrier protein] (R01626, EC 2.3.1.39). Catalysed by [acyl-carrier-protein] S-malonyltransferase: fabD (BN442_2381).
3) From the substrate of step 1: Acetyl-CoA => Acetyl-[acyl-carrier protein]. Reaction R01624. No gene is listed for this step.
4) Acetyl-[acyl-carrier protein] + Malonyl-[acyl-carrier protein] => Acetoacetyl-[acp]. Reaction R04355 (fabF), as in step 1 of reaction sequence 1.
* Alternative to steps 3-4: Acetyl-CoA + Malonyl-[acyl-carrier protein] => Acetoacetyl-[acp]. Acetyl-CoA + Malonyl-[acyl-carrier protein] <=> Acetoacetyl-[acp] + CoA + CO2 (R10707, EC 2.3.1.180). Catalysed by 3-oxoacyl-[acyl-carrier-protein] synthase III: fabH (BN442_2391).

[Further reactions]
* Acyl-[acyl-carrier protein] + Malonyl-[acyl-carrier protein] => 3-Oxoacyl-[acyl-carrier protein]. Acyl-[acyl-carrier protein] + Malonyl-[acyl-carrier protein] <=> 3-Oxoacyl-[acyl-carrier protein] + CO2 + Acyl-carrier protein (R02768, EC 2.3.1.179). Catalysed by 3-oxoacyl-[acyl-carrier-protein] synthase II: fabF.
* 3-Oxoacyl-[acyl-carrier protein] <=> (3R)-3-Hydroxyacyl-[acyl-carrier protein]. (3R)-3-Hydroxyacyl-[acyl-carrier protein] + NADP+ <=> 3-Oxoacyl-[acyl-carrier protein] + NADPH + H+ (R02767, EC 1.1.1.100). Catalysed by 3-oxoacyl-[acyl-carrier protein] reductase: fabG.
* (3R)-3-Hydroxyacyl-[acyl-carrier protein] <=> trans-2,3-Dehydroacyl-[acyl-carrier protein]. (3R)-3-Hydroxyacyl-[acyl-carrier protein] <=> trans-2,3-Dehydroacyl-[acyl-carrier protein] + H2O (R10208, EC 4.2.1.59). Catalysed by 3-hydroxyacyl-[acyl-carrier-protein] dehydratase: fabZ.
* trans-2,3-Dehydroacyl-[acyl-carrier protein] <=> Acyl-[acyl-carrier protein]. Acyl-[acyl-carrier protein] + NAD+ <=> trans-2,3-Dehydroacyl-[acyl-carrier protein] + NADH + H+ (R01403, EC 1.3.1.9). Catalysed by enoyl-[acyl-carrier protein] reductase I: fabI.
* trans-2,3-Dehydroacyl-[acyl-carrier protein] <=> Acyl-[acyl-carrier protein]. Acyl-[acyl-carrier protein] + NADP+ <=> trans-2,3-Dehydroacyl-[acyl-carrier protein] + NADPH + H+ (R01404, EC 1.3.1.10). Catalysed by enoyl-[acyl-carrier protein] reductase I: fabI.
* Hexadecanoyl-[acp] + Malonyl-[acyl-carrier protein] => 3-Oxostearoyl-[acp]. Hexadecanoyl-[acp] + Malonyl-[acyl-carrier protein] <=> 3-Oxostearoyl-[acp] + Acyl-carrier protein + CO2 (R07762, EC 2.3.1.179). Catalysed by 3-oxoacyl-[acyl-carrier-protein] synthase II: fabF.
* 3-Oxostearoyl-[acp] <=> (3R)-3-Hydroxyoctadecanoyl-[acyl-carrier protein]. 3-Oxostearoyl-[acp] + NADPH + H+ <=> (3R)-3-Hydroxyoctadecanoyl-[acyl-carrier protein] + NADP+ (R07763, EC 1.1.1.100). Catalysed by 3-oxoacyl-[acyl-carrier protein] reductase: fabG.
* (3R)-3-Hydroxyoctadecanoyl-[acyl-carrier protein] <=> (2E)-Octadecenoyl-[acp]. (3R)-3-Hydroxyoctadecanoyl-[acyl-carrier protein] <=> (2E)-Octadecenoyl-[acp] + H2O (R07764, EC 2.3.1.-, 4.2.1.-). Catalysed by 3-hydroxyacyl-[acyl-carrier-protein] dehydratase: fabZ.
* (2E)-Octadecenoyl-[acp] <=> Octadecanoyl-[acyl-carrier protein]. (2E)-Octadecenoyl-[acp] + NADH + H+ <=> Octadecanoyl-[acyl-carrier protein] + NAD+ (R07765, EC 1.3.1.9). Catalysed by enoyl-[acyl-carrier protein] reductase I: fabI.

[Other genes on the map]
* acpP (BN442_2361): acyl carrier protein [K02078]

The pathway described above: Fatty acid biosynthesis - Chlamydia trachomatis IU888
KEGG pathway ctra00061
Class: Metabolism > Lipid metabolism

[Modules complete in this genome]
* Fatty acid biosynthesis, initiation (M00082)
* Fatty acid biosynthesis, elongation (M00083)
